LF_bin_17_pep (JianfengLiu1/Biohydrogen_GEMs_iMeta): Oxidative Phosphorylation
Organism: an organism or community that the file does not name
9 reactions and 4 genes.
The model file names no subsystems; reactions are grouped by the subsystem or pathway that their identifiers have in BiGG, VMH, KEGG or MetaCyc, so a group may be only a fragment of its pathway.

1. ATP synthase (four protons for one ATP) (periplasm), EC 3.6.3.14
   ADP [cytosol] + 4 H+ [periplasm] + Phosphate [cytosol] <=> ATP [cytosol] + H2O [cytosol] + 3 H+ [cytosol]
   Genes: LF_bin_17_GM000464

2. Calcium transport via ABC system, EC 3.6.3.8
   ATP [cytosol] + Calcium [extracellular space] + H2O [cytosol] => ADP [cytosol] + Calcium [cytosol] + H+ [cytosol] + Phosphate [cytosol]
   Genes: LF_bin_17_GM001408

3. Cytochrome oxidase bo3 (ubiquinol-8: 4 protons) (periplasm)
   4 H+ [cytosol] + 0.5 O2 [cytosol] + Ubiquinol-8 [cytosol] => H2O [cytosol] + 4 H+ [periplasm] + Ubiquinone-8 [cytosol]

4. Thioredoxin reductase (NADPH), EC 1.6.4.5, 1.8.1.9
   H+ + NADPH + Oxidized thioredoxin => NADP+ + Reduced thioredoxin  (cytosol)

5. NADPH Quinone Reductase (Menaquinone-8)
   H+ + Menaquinone 8 + NADPH => Menaquinol 8 + NADP+  (cytosol)
   Genes: LF_bin_17_GM000098

6. Nitrate reductase (Menaquinol-8) (periplasm)
   2 H+ [cytosol] + Menaquinol 8 [cytosol] + Nitrate [cytosol] => H2O [cytosol] + 2 H+ [periplasm] + Menaquinone 8 [cytosol] + Nitrite [cytosol]

7. NADH dehydrogenase (menaquinone-8 & 3 protons) (periplasm), EC 1.6.5.3
   4 H+ [cytosol] + Menaquinone 8 [cytosol] + NADH [cytosol] => 3 H+ [periplasm] + Menaquinol 8 [cytosol] + NAD+ [cytosol]

8. Quinol monooxygenase (menaquinol 8)
   Menaquinol 8 + 2 O2 => 2 H+ + Menaquinone 8 + 2 Superoxide anion  (cytosol)

9. Nitrite Reductase (NADH), EC 1.7.1.15, 1.7.1.4
   5 H+ + 3 NADH + Nitrite => 2 H2O + 3 NAD+ + Ammonium  (cytosol)
   Genes: LF_bin_17_GM001204

Genes: LF_bin_17_GM000464, LF_bin_17_GM001408, LF_bin_17_GM000098, LF_bin_17_GM001204